Cardiolipin Biosynthesis CL(i-14:0/a-13:0/i-13:0/i-16:0) (SMP0060966, PW061916)

Organism: Homo sapiens
Category: Disease

Steps:
1. NADH + Dihydroxyacetone phosphate + Hydrogen Ion => NAD + Glycerol 3-phosphate; enzyme: Glycerol-3-phosphate dehydrogenase [NAD(+)], cytoplasmic (GPD1)
2. Isotetradecanoyl-CoA + Glycerol 3-phosphate => Coenzyme A + LPA(i-14:0/0:0); enzyme: Glycerol-3-phosphate acyltransferase 1, mitochondrial (GPAM)
3. LPA(i-14:0/0:0) + Anteisotridecanoyl-CoA => Coenzyme A + PA(i-14:0/a-13:0); enzyme: 1-acyl-sn-glycerol-3-phosphate acyltransferase epsilon (AGPAT5)
4. Cytidine triphosphate + PA(i-14:0/a-13:0) => CDP-DG(i-14:0/a-13:0) + Pyrophosphate; enzyme: Phosphatidate cytidylyltransferase 2 (CDS2); EC 2.7.7.41
5. CDP-DG(i-14:0/a-13:0) + Glycerol 3-phosphate => Cytidine monophosphate + PGP(i-14:0/a-13:0); enzyme: CDP-diacylglycerol--glycerol-3-phosphate 3-phosphatidyltransferase, mitochondrial (PGS1); EC 2.7.8.5
6. Water + PGP(i-14:0/a-13:0) => PG(i-14:0/a-13:0) + Phosphate; enzyme: Phosphatidylglycerophosphatase and protein-tyrosine phosphatase 1 (PTPMT1)
7. CDP-DG(i-13:0/i-16:0) + PG(i-14:0/a-13:0) => Cytidine monophosphate + CL(i-14:0/a-13:0/i-13:0/i-16:0); enzyme: Cardiolipin synthase (CRLS1)

Linked pathways:
Glycolysis via Dihydroxyacetone phosphate

Proteins:
Phosphatidate cytidylyltransferase 2 (CDS2, O95674); Cardiolipin synthase (CRLS1, Q9UJA2); CDP-diacylglycerol--glycerol-3-phosphate 3-phosphatidyltransferase, mitochondrial (PGS1, Q32NB8); Glycerol-3-phosphate acyltransferase 1, mitochondrial (GPAM, Q9HCL2); Glycerol-3-phosphate dehydrogenase [NAD(+)], cytoplasmic (GPD1, P21695); Phosphatidylglycerophosphatase and protein-tyrosine phosphatase 1 (PTPMT1, Q8WUK0); 1-acyl-sn-glycerol-3-phosphate acyltransferase epsilon (AGPAT5, Q9NUQ2)

Metabolites:
Anteisotridecanoyl-CoA; CDP-DG(i-13:0/i-16:0); CDP-DG(i-14:0/a-13:0); CL(i-14:0/a-13:0/i-13:0/i-16:0); Coenzyme A; Cytidine monophosphate; Cytidine triphosphate; Dihydroxyacetone phosphate; Glycerol 3-phosphate; Hydrogen Ion; Isotetradecanoyl-CoA; LPA(i-14:0/0:0); NAD; NADH; PA(i-14:0/a-13:0); PG(i-14:0/a-13:0); PGP(i-14:0/a-13:0); Phosphate; Pyrophosphate; Water

Description:
Cardiolipin (CL) is an important component of the inner mitochondrial membrane where it constitutes about 20% of the total lipid composition. It is essential for the optimal function of numerous enzymes that are involved in mitochondrial energy metabolism. (Wikipedia) Cardiolipin biosynthesis occurs mainly in the mitochondria, but there also exists an alternative synthesis route for CDP-diacylglycerol that takes place in the endoplasmic reticulum. This second route may supplement this pathway. All membrane-localized enzymes are coloured dark green in the image. First, dihydroxyacetone phosphate (or glycerone phosphate) from glycolysis is used by the cytosolic enzyme glycerol-3-phosphate dehydrogenase [NAD(+)] to synthesize sn-glycerol 3-phosphate. Second, the mitochondrial outer membrane enzyme glycerol-3-phosphate acyltransferase esterifies an acyl-group to the sn-1 position of sn-glycerol 3-phosphate to form 1-acyl-sn-glycerol 3-phosphate (lysophosphatidic acid or LPA). Third, the enzyme 1-acyl-sn-glycerol-3-phosphate acyltransferase converts LPA into phosphatidic acid (PA or 1,2-diacyl-sn-glycerol 3-phosphate) by esterifying an acyl-group to the sn-2 position of the glycerol backbone. PA is then transferred to the inner mitochondrial membrane to continue cardiolipin synthesis. Fourth, magnesium-dependent phosphatidate cytidylyltransferase catalyzes the conversion of PA into CDP-diacylglycerol. Fifth, CDP-diacylglycerol--glycerol-3-phosphate 3-phosphatidyltransferase synthesizes phosphatidylglycerophosphate (PGP). Sixth, phosphatidylglycerophosphatase and protein-tyrosine phosphatase dephosphorylates PGP to form phosphatidylglycerol (PG). Last, cardiolipin synthase catalyzes the synthesis of cardiolipin by transferring a phosphatidyl group from a second CDP-diacylglycerol to PG. It requires a divalent metal cation cofactor. Newly synthesized cardiolipins undergo remodeling, a process carried out by the enzyme tafazzin. A mutated tafazzin gene disrupts this post-synthetic remodeling and causes Barth syndrome (BTHS), an X-linked human disease (PMID: 16973164). BTHS patients seem to lack acyl specificity and consequently, many potential cardiolipin species can exist (PMID: 16226238).

References:
PMID 16678169, PMID 21173190, PMID 22409430, PMID 18238778, PMID 16460752, PMID 24549054, PMID 7772607, PMID 14702039, PMID 17974005